Cardiolipin Biosynthesis CL(14:1(9Z)/14:1(11Z)/18:1(11Z)/24:0) (PW010484)

Organism: Saccharomyces cerevisiae S288C
Source: YMDB

Proteins:
Probable 1-acyl-sn-glycerol-3-phosphate acyltransferase (SLC1, YDL052C, P33333); Glycerol-3-phosphate O-acyltransferase 1 (GPT1, YBL011W, P32784); Glycerol-3-phosphate O-acyltransferase 2 (GPT2, YKR067W, P36148); Lysophospholipid acyltransferase (ALE1, YOR175C, Q08548); CDP-diacylglycerol--glycerol-3-phosphate 3-phosphatidyltransferase (PGS1, YCL004W, P25578); Phosphatidate cytidylyltransferase (CDS1, YBR029C, P38221); Cardiolipin synthase (CRD1, YDL142C, Q07560); Lipase 5 (TGL5, YOR081C, Q12043); Lipase 4 (TGL4, YKR089C, P36165); Phosphatidylglycerophosphatase GEP4, mitochondrial (GEP4, YHR100C, P38812); Taz1p (N1NWI7); Cld1p (N1P9W4); Mitochondrial distribution and morphology protein 35 (MDM35, YKL053C-A, O60200); Mitochondrial distribution and morphology protein 10 (MDM10, YAL010C, P18409); Maintenance of mitochondrial morphology protein 1 (MMM1, YLL006W, P41800); Mitochondrial distribution and morphology protein 34 (MDM34, YGL219C, P53083); Phosphatidate cytidylyltransferase, mitochondrial (TAM41, YGR046W, P53230); Protein UPS1, mitochondrial (UPS1, YLR193C, Q05776); Lysophosphatidic acid:oleoyl-CoA acyltransferase 1 (LOA1, YPR139C, Q06508); Mitochondrial distribution and morphology protein 12 (MDM12, YOL009C, Q92328)

Metabolites:
Coenzyme A; Glycerol 3-phosphate; Pyrophosphate; LPA(16:0/0:0); Cytidine triphosphate; Palmityl-CoA; Dihydroxyacetone phosphate; Cytidine monophosphate; NADPH; NADP; hexadec-2-enoyl-CoA; palmitoyl-CoA; hydron; water; phosphate; PA(16:0/16:1(9Z)); CL(14:1(9Z)/14:1(11Z)/18:1(11Z)/24:0); 1-MLCL(0:0/16:0/16:0/16:0); 2-MLCL(16:0/16:0/16:0/0:0); CDP-DG(14:1(9Z)/14:1(11Z)); CDP-DG(18:1(11Z)/24:0); PA(14:1(9Z)/14:1(11Z)); PGP(16:0/16:0); PG(16:0/16:0); Glycerone phosphate

Reactions of these enzymes among the pathway's metabolites:
1. PA(14:1(9Z)/14:1(11Z)) + Hydrogen Ion + Cytidine triphosphate => Pyrophosphate + CDP-DG(14:1(9Z)/14:1(11Z)); enzyme: Phosphatidate cytidylyltransferase (CDS1), Phosphatidate cytidylyltransferase, mitochondrial (TAM41)
2. CDP-DG(14:1(9Z)/14:1(11Z)) + Glycerol 3-phosphate => PGP(16:0/16:0) + Hydrogen Ion + Cytidine monophosphate; enzyme: CDP-diacylglycerol--glycerol-3-phosphate 3-phosphatidyltransferase (PGS1)
3. PGP(16:0/16:0) + water => phosphate + PG(16:0/16:0); enzyme: Phosphatidylglycerophosphatase GEP4, mitochondrial (GEP4)
4. PG(16:0/16:0) + CDP-DG(18:1(11Z)/24:0) => Cytidine monophosphate + Hydrogen Ion + CL(14:1(9Z)/14:1(11Z)/18:1(11Z)/24:0); enzyme: Cardiolipin synthase (CRD1)
5. CL(14:1(9Z)/14:1(11Z)/18:1(11Z)/24:0) => 1-MLCL(0:0/16:0/16:0/16:0); enzyme: Cld1p (N1P9W4)
6. 2-MLCL(16:0/16:0/16:0/0:0) => CL(14:1(9Z)/14:1(11Z)/18:1(11Z)/24:0); enzyme: Taz1p (N1NWI7)